One subsystem of AGORA2 Streptococcus pneumoniae GA47562, a genome-scale metabolic model of Streptococcus pneumoniae GA47562, version 2.01: 10 reactions and 15 genes.

reaction | equation | compartment | EC | gene rule | PMID
6-phospho-beta-galactosidase | H2O + Lactose 6-phosphate ⇌ 6-Phospho-D-galactose + D-glucose | cytosol | 3.2.1.85 | - | -
6-phospho-beta-galactosidase | H2O + Lactose 6-phosphate ⇌ 6-Phospho-D-galactose + beta D-glucose | cytosol | 3.2.1.85 | CN18_RS09580 or CN18_RS05165 | -
galactose-6-phosphate isomerase | 6-Phospho-D-galactose ⇌ D-Tagatose 6-phosphate | cytosol | 5.3.1.26 | CN18_RS09615 or CN18_RS09610 | -
b-galactosidase | H2O + Lactose → D-Galactose + D-glucose | cytosol | 3.2.1.23 | CN18_RS07110 or CN18_RS03325 | -
Galactokinase | ATP + D-Galactose → ADP + D-galactopyranose 1-phosphate + H+ | cytosol | 2.7.1.6 | CN18_RS11430 | -
Galactose-1-Phosphate Uridylyltransferase | D-galactopyranose 1-phosphate + H+ + UTP ⇌ Diphosphate + UDP-D-galactose(2-) | cytosol | 2.7.7.10, 2.7.7.64 | CN18_RS11425 or CN18_RS11315 | -
UDPglucose 4-Epimerase | UDPglucose ⇌ UDP-D-galactose(2-) | cytosol | 5.1.3.2 | CN18_RS09050 or CN18_RS11495 or CN18_RS11310 or CN18_RS10335 | -
UDPglucose-Hexose-1-Phosphate Uridylyltransferase | D-galactopyranose 1-phosphate + UDPglucose ⇌ D-Glucose 1-phosphate + UDP-D-galactose(2-) | cytosol | 2.7.7.12 | - | -
UTP-Glucose-1-Phosphate Uridylyltransferase | D-Glucose 1-phosphate + H+ + UTP ⇌ Diphosphate + UDPglucose | cytosol | 2.7.7.9 | CN18_RS12825 | -
Tagatose-bisphosphate aldolase | D-Tagatose 1,6-biphosphate ⇌ Dihydroxyacetone phosphate + Glyceraldehyde 3-phosphate | cytosol | 4.1.2.40 | CN18_RS09600 | -

Subsystem: Galactose metabolism